AGORA2 Escherichia coli TA124: Thiamine metabolism
Organism: Escherichia coli TA124
14 reactions and 14 genes.

reaction | equation | compartment | EC | gene rule | PMID
4-amino-5-hydroxymethyl-2-methylpyrimidine synthetase | 5-amino-1-(5-phospho-D-ribosyl)imidazole + H2O → 4-Amino-5-hydroxymethyl-2-methylpyrimidine + glycolaldehyde + 0.5 O2 + phosphate | cytosol | - | ESRG_RS01145 | -
hydroxymethylpyrimidine kinase (ATP) | 4-Amino-5-hydroxymethyl-2-methylpyrimidine + ATP → 4-Amino-2-methyl-5-phosphomethylpyrimidine + ADP + H+ | cytosol | 2.7.1.49 | ESRG_RS13890 | -
phosphomethylpyrimidine kinase | 4-Amino-2-methyl-5-phosphomethylpyrimidine + ATP → 2-Methyl-4-amino-5-hydroxymethylpyrimidine diphosphate + ADP | cytosol | 2.7.4.7 | 656435.3.1822_18.peg | -
thiamine-phosphate diphosphorylase | 2-Methyl-4-amino-5-hydroxymethylpyrimidine diphosphate + 4-Methyl-5-(2-phosphoethyl)-thiazole + H+ → Diphosphate + Thiamin monophosphate | cytosol | 2.5.1.3 | ESRG_RS01150 | -
Thiamin Phosphatase | H2O + Thiamin monophosphate → phosphate + Thiamin | cytosol | 3.1.3.1, 3.1.3.100, 3.1.3.2 | - | -
thiamine kinase | ATP + Thiamin → ADP + H+ + Thiamin monophosphate | cytosol | 2.7.1.89 | ESRG_RS16595 | -
thiamine-phosphate kinase | ATP + Thiamin monophosphate → ADP + Thiamine diphosphate | cytosol | 2.7.4.16 | ESRG_RS07515 | -
Thiamine-phosphate diphosphorylase | 2-Methyl-4-amino-5-hydroxymethylpyrimidine diphosphate + 4-Methyl-5-[2-(phosphonooxy)ethyl]-1,3-thiazole-2-carboxylate + 2 H+ ⇌ CO2 + Diphosphate + Thiamin monophosphate | cytosol | - | 656435.3.4514_5.peg | -
4-amino-2-methyl-5-phosphomethylpyrimidine synthetase | 5-amino-1-(5-phospho-D-ribosyl)imidazole + H2O + NAD+ → 4-Amino-2-methyl-5-phosphomethylpyrimidine + 2 Formate + 3 H+ + NADH | cytosol | - | - | -
4-amino-2-methyl-5-phosphomethylpyrimidine synthetase | 5-amino-1-(5-phospho-D-ribosyl)imidazole + S-Adenosyl-L-methionine → 4-Amino-2-methyl-5-phosphomethylpyrimidine + carbon monoxide + 5-Deoxyadenosine + Formate + 2 H+ + L-methionine | cytosol | - | 656435.3.4515_16.peg | -
hydroxyethylthiazole kinase | 4-Methyl-5-(2-hydroxyethyl)-thiazole + ATP → 4-Methyl-5-(2-phosphoethyl)-thiazole + ADP + H+ | cytosol | 2.7.1.50 | ESRG_RS13885 | -
tRNA uracil 4-sulfurtransferase | Adenylyl-[ThiS protein] + S-sulfanylcysteine-[IscS protein] + NADPH ⇌ AMP + HS-[IscS protein] + NADP+ + Thiocarboxy-[ThiS protein] | cytosol | - | 656435.3.3169_15.peg | -
Thiazole synthase | 1-deoxy-D-xylulose 5-phosphate + Iminoglycine + Thiocarboxy-[ThiS protein] ⇌ 2-[(2R,5Z)-2-Carboxy-4-methylthiazol-5(2H)-ylidene]ethyl phosphate + 2 H2O + H+ + [ThiS protein] | cytosol | - | 656435.3.4511.peg | -
thiazole phosphate synthesis | ATP + L-cysteine + 1-deoxy-D-xylulose 5-phosphate + L-tyrosine → 4-Hydroxy-benzyl alcohol + 4-Methyl-5-(2-phosphoethyl)-thiazole + L-alanine + AMP + CO2 + H2O + H+ + Diphosphate | cytosol | - | ESRG_RS01155 and unknown genes and ESRG_RS01165 and ESRG_RS01160 and unknown gene | -